One subsystem of 378_genome (pavan-kumar-s/community_modelling), a genome-scale metabolic model of an organism or community that the file does not name: 7 reactions and 2 genes.

1. L-Aspartate:2-oxoglutarate aminotransferase, EC 2.6.1.1
   2-Oxoglutarate + L-Aspartate <-> L-Glutamate + Oxaloacetate  (cytosol)
   Genes: NODE_3_565582_566739

2. L-Phenylalanine:2-oxoglutarate aminotransferase, EC 2.6.1.1, 2.6.1.57, 2.6.1.27
   2-Oxoglutarate + L-Phenylalanine <-> L-Glutamate + Phenylpyruvate  (cytosol)
   Genes: NODE_1_1195867_1197015 or NODE_3_565582_566739

3. L-Tyrosine:2-oxoglutarate aminotransferase, EC 2.6.1.1
   2-Oxoglutarate + L-Tyrosine <-> L-Glutamate + p-hydroxyphenylpyruvate  (cytosol)
   Genes: NODE_1_1195867_1197015 or NODE_3_565582_566739

4. L-Cysteine:2-oxoglutarate aminotransferase, EC 2.6.1.1
   2-Oxoglutarate + L-Cysteine <-> L-Glutamate + Mercaptopyruvate  (cytosol)
   Genes: NODE_3_565582_566739

5. L-Cysteate:2-oxoglutarate aminotransferase, EC 2.6.1.1
   2-Oxoglutarate + L-Cysteate <-> L-Glutamate + 3-Sulfopyruvate  (cytosol)
   Genes: NODE_3_565582_566739

6. 3-Sulfino-L-alanine:2-oxoglutarate aminotransferase, EC 2.6.1.1
   2-Oxoglutarate + 3-Sulfinoalanine <-> L-Glutamate + 3-Sulfinopyruvate  (cytosol)
   Genes: NODE_3_565582_566739

7. L-erythro-4-Hydroxyglutamate:2-oxoglutarate aminotransferase, EC 2.6.1.1
   2-Oxoglutarate + (2S,4R)-2-amino-4-hydroxypentanedioate <-> L-Glutamate + (2R)-2-hydroxy-4-oxopentanedioate  (cytosol)
   Genes: NODE_3_565582_566739

Subsystem: L-aspartate biosynthesis